D-Alanine metabolism in Bradyrhizobium sp. (strain ORS278)
Subsystem of Path2Models BMID000000141007, a genome-scale metabolic model of Bradyrhizobium sp. (strain ORS278). It holds 3 reactions and 4 genes.
The model assigns no subsystems; reactions are grouped by the KEGG pathway of their KEGG reaction, so a group may be only a fragment of its pathway. Arrows are two-way because the pipeline did not curate directions.

- H(+) + D-alanyl-D-alanine + ADP + phosphate <=> 2 D-alanine zwitterion + ATP in the intracellular. D-alanine:D-alanine ligase (ADP-forming) (EC 6.3.2.4), encoded by BRADO2810 or BRADO5656. KEGG R01150.
- pyruvate + D-glutamate <=> D-alanine zwitterion + 2-oxoglutarate in the intracellular. D-Alanine:2-oxoglutarate aminotransferase (EC 2.6.1.21), encoded by BRADO6144. KEGG R01148.
- D-alanine zwitterion <=> L-alanine zwitterion in the intracellular. alanine racemase (EC 5.1.1.1), encoded by BRADO3301. KEGG R00401.